Glycolysis / Gluconeogenesis in Zymomonas mobilis
Subsystem of Zymomonas mobilis ZM4 (cnapy-org/CNApy-projects), a genome-scale metabolic model of Zymomonas mobilis. It holds 23 reactions and 22 genes.
The model file names no subsystems; reactions are grouped by the subsystem or pathway that their identifiers have in BiGG, VMH, KEGG or MetaCyc, so a group may be only a fragment of its pathway.

1. glucose-6-phosphate isomerase, EC 5.3.1.9
   alpha-D-Glucose 6-phosphate <=> beta-D-Glucose 6-phosphate  (cytoplasm)
   Genes: P28718
   KEGG R02739; MetaNetX MNXR99909

2. glucose-6-phosphate isomerase, EC 5.3.1.9
   beta-D-Glucose 6-phosphate <=> 2 H+;Hydron + beta-D-Fructose 6-phosphate  (cytoplasm)
   Genes: P28718
   KEGG R03321; MetaNetX MNXR138461

3. glucose-6-phosphate isomerase, EC 5.3.1.9
   alpha-D-Glucose 6-phosphate <=> 2 H+;Hydron + beta-D-Fructose 6-phosphate  (cytoplasm)
   Genes: P28718
   KEGG R02740; MetaNetX MNXR00000

4. glyceraldehyde-3-phosphate dehydrogenase, EC 1.2.1.12
   NAD+; NAD; Nicotinamide adenine dinucleotide; DPN; Diphosphopyridine nucleotide; Nadide; beta-NAD+ + Orthophosphate; Phosphate; Phosphoric acid; Orthophosphoric acid + D-Glyceraldehyde 3-phosphate; (2R)-2-Hydroxy-3-(phosphonooxy)-propanal; Glyceraldehyde 3-phosphate <=> NADH; DPNH; Reduced nicotinamide adenine dinucleotide + H+;Hydron + 3-Phospho-D-glyceroyl phosphate,,1,3-Bisphospho-D-glycerate,,(R)-2-Hydroxy-3-(phosphonooxy)-1-monoanhydride with phosphoric propanoic acid,,D-Glycerate 1,3-diphosphate  (cytoplasm)
   Genes: P09316
   KEGG R01061; MetaNetX MNXR100040

5. phosphoglycerate kinase, EC 2.7.2.3
   ADP; Adenosine 5'-diphosphate + 3-Phospho-D-glyceroyl phosphate,,1,3-Bisphospho-D-glycerate,,(R)-2-Hydroxy-3-(phosphonooxy)-1-monoanhydride with phosphoric propanoic acid,,D-Glycerate 1,3-diphosphate <=> ATP; Adenosine 5'-triphosphate + 3-Phospho-D-glycerate; D-Glycerate 3-phosphate; 3-Phospho-(R)-glycerate; 3-Phosphoglycerate  (cytoplasm)
   Genes: P09404
   KEGG R01512; MetaNetX MNXR141087

6. phosphoglycerate mutase, EC 5.4.2.11
   3-Phospho-D-glycerate; D-Glycerate 3-phosphate; 3-Phospho-(R)-glycerate; 3-Phosphoglycerate <=> 2-Phospho-D-glycerate; D-Glycerate 2-phosphate; 2-Phospho-(R)-glycerate  (cytoplasm)
   Genes: P30798
   KEGG R01518; MetaNetX MNXR133115

7. enolase, EC 4.2.1.11
   2-Phospho-D-glycerate; D-Glycerate 2-phosphate; 2-Phospho-(R)-glycerate <=> H2O;Water + Phosphoenolpyruvate; Phosphoenolpyruvic acid; PEP  (cytoplasm)
   Genes: P33675
   KEGG R00658; MetaNetX MNXR97932

8. fructose-1,6-bisphosphatase II, EC 3.1.3.11
   H2O;Water + beta-D-Fructose 1,6-bisphosphate => Orthophosphate; Phosphate; Phosphoric acid; Orthophosphoric acid + beta-D-Fructose 6-phosphate  (cytoplasm)
   Genes: Q5NQ99
   KEGG R04780; MetaNetX MNXR00000

9. acetaldehyde dehydrogenase, EC 1.2.1.5
   H2O;Water + NAD+; NAD; Nicotinamide adenine dinucleotide; DPN; Diphosphopyridine nucleotide; Nadide; beta-NAD+ + Acetaldehyde; Ethanal => NADH; DPNH; Reduced nicotinamide adenine dinucleotide + Acetate; Acetic acid; Ethanoic acid + 2 H+;Hydron  (cytoplasm)
   KEGG R00710; MetaNetX MNXR95749

10. pyruvate kinase, EC 2.7.1.40
   ADP; Adenosine 5'-diphosphate + Phosphoenolpyruvate; Phosphoenolpyruvic acid; PEP + H+;Hydron => ATP; Adenosine 5'-triphosphate + Pyruvate; Pyruvic acid; 2-Oxopropanoate; 2-Oxopropanoic acid; Pyroracemic acid  (cytoplasm)
   Genes: Q5NR78
   KEGG R00200; MetaNetX MNXR103371

11. glucokinase, EC 2.7.1.2
   ATP; Adenosine 5'-triphosphate + H+;Hydron + beta-D-Glucose => ADP; Adenosine 5'-diphosphate + beta-D-Glucose 6-phosphate  (cytoplasm)
   Genes: P21908
   KEGG R01600; MetaNetX MNXR107081

12. acetolactate synthase I/II/III large subunit AND acetolactate synthase I/III small subunit or pyruvate dehydrogenase E1 component subunit alpha AND beta, EC 2.2.1.6
   Pyruvate; Pyruvic acid; 2-Oxopropanoate; 2-Oxopropanoic acid; Pyroracemic acid + Thiamin diphosphate; Thiamine diphosphate; Thiamin pyrophosphate; TPP; ThPP + 2 H+;Hydron => CO2; Carbon dioxide + 2-(alpha-Hydroxyethyl)thiamine diphosphate; 2-Hydroxyethyl-ThPP  (cytoplasm)
   Genes: Q5NPP9 and Q5NNE7 and Q5NNE6
   KEGG R00014; MetaNetX MNXR102428

13. pyruvate dehydrogenase E1 component subunit alpha AND beta, EC 1.2.4.1
   2-(alpha-Hydroxyethyl)thiamine diphosphate; 2-Hydroxyethyl-ThPP + Enzyme N6-(lipoyl)lysine; Lipoamide-E => Thiamin diphosphate; Thiamine diphosphate; Thiamin pyrophosphate; TPP; ThPP + H+;Hydron + [Dihydrolipoyllysine-residue acetyltransferase] S-acetyldihydrolipoyllysine; S-Acetyldihydrolipoamide-E  (cytoplasm)
   Genes: O66113 and O66112
   KEGG R03270; MetaNetX MNXR102429

14. pyruvate dehydrogenase E2 component, EC 2.3.1.12
   CoA; Coenzyme A; CoA-SH + [Dihydrolipoyllysine-residue acetyltransferase] S-acetyldihydrolipoyllysine; S-Acetyldihydrolipoamide-E <=> Acetyl-CoA; Acetyl coenzyme A + Enzyme N6-(dihydrolipoyl)lysine  (cytoplasm)
   Genes: O66119
   KEGG R02569; MetaNetX MNXR102430

15. dihydrolipoamide dehydrogenase, EC 1.8.1.4
   NAD+; NAD; Nicotinamide adenine dinucleotide; DPN; Diphosphopyridine nucleotide; Nadide; beta-NAD+ + Enzyme N6-(dihydrolipoyl)lysine <=> NADH; DPNH; Reduced nicotinamide adenine dinucleotide + H+;Hydron + Enzyme N6-(lipoyl)lysine; Lipoamide-E  (cytoplasm)
   Genes: P50970
   KEGG R07618; MetaNetX MNXR00000

16. alcohol dehydrogenase, EC 1.1.1.1
   NADH; DPNH; Reduced nicotinamide adenine dinucleotide + H+;Hydron + Acetaldehyde; Ethanal <=> NAD+; NAD; Nicotinamide adenine dinucleotide; DPN; Diphosphopyridine nucleotide; Nadide; beta-NAD+ + Ethanol; Ethyl alcohol; Methylcarbinol  (cytoplasm)
   Genes: (P20368 and P0DJA2) or Q5NLR4
   KEGG R00754; MetaNetX MNXR95725

17. phosphoglucomutase, EC 5.4.2.2
   alpha-D-Glucose 6-phosphate <=> 2 H+;Hydron + D-Glucose 1-phosphate; alpha-D-Glucose 1-phosphate; Cori ester; D-Glucose alpha-1-phosphate  (cytoplasm)
   KEGG R00000; MetaNetX MNXR00000

18. phosphoglucose mutase, EC 5.4.2.2
   D-Glucose 1-phosphate; alpha-D-Glucose 1-phosphate; Cori ester; D-Glucose alpha-1-phosphate <=> D-Glucose 6-phosphate; Glucose 6-phosphate; Robison ester  (cytoplasm)
   KEGG R00000; MetaNetX MNXR00000

19. pyruvate decarboxylase, EC 4.1.1.1
   Thiamin diphosphate; Thiamine diphosphate; Thiamin pyrophosphate; TPP; ThPP + H+;Hydron + Acetaldehyde; Ethanal <=> 2-(alpha-Hydroxyethyl)thiamine diphosphate; 2-Hydroxyethyl-ThPP  (cytoplasm)
   Genes: P06672
   KEGG R00000; MetaNetX MNXR00000

20. acetaldehyde dehydrogenase, EC 1.2.1.5
   H2O;Water + NADP+; NADP; Nicotinamide adenine dinucleotide phosphate; beta-Nicotinamide adenine dinucleotide phosphate; TPN; Triphosphopyridine nucleotide; beta-NADP+ + Acetaldehyde; Ethanal => NADPH; TPNH; Reduced nicotinamide adenine dinucleotide phosphate + Acetate; Acetic acid; Ethanoic acid + 2 H+;Hydron  (cytoplasm)
   KEGG R00000; MetaNetX MNXR00000

21. aldose 1-epimerase, EC 5.1.3.3
   alpha-D-Glucose <=> beta-D-Glucose  (cytoplasm)
   Genes: Q5NP47
   KEGG R00000; MetaNetX MNXR00000

22. fructose-bisphosphate aldolase, class I, EC 4.1.2.13
   beta-D-Fructose 1,6-bisphosphate <=> Glycerone phosphate; Dihydroxyacetone phosphate; 3-Hydroxy-2-oxopropyl phosphate + D-Glyceraldehyde 3-phosphate; (2R)-2-Hydroxy-3-(phosphonooxy)-propanal; Glyceraldehyde 3-phosphate  (cytoplasm)
   Genes: Q5NR51
   KEGG R01070; MetaNetX MNXR00000

23. triosephosphate isomerase, EC 5.3.1.1
   D-Glyceraldehyde 3-phosphate; (2R)-2-Hydroxy-3-(phosphonooxy)-propanal; Glyceraldehyde 3-phosphate <=> Glycerone phosphate; Dihydroxyacetone phosphate; 3-Hydroxy-2-oxopropyl phosphate  (cytoplasm)
   Genes: Q5NQC5
   KEGG R01015; MetaNetX MNXR104918

Genes: P28718, Q5NP47, Q5NQ99, Q5NR51, Q5NQC5, P09316, P09404, P30798, P33675, Q5NR78, O66113, O66112, O66119, P20368, P0DJA2, Q5NLR4, P21908, P06672, P50970, Q5NPP9, Q5NNE7, Q5NNE6